One subsystem of AGORA2 Lactobacillus johnsonii NCC 533, a genome-scale metabolic model of Lactobacillus johnsonii NCC 533, version 2.01: 3 reactions and 4 genes.
Reactions are grouped by the subsystem they have in other AGORA2 strains.

1. Adenosine Deaminase, EC 3.5.4.4
   Adenosine + H2O + H+ => Inosine + Ammonium  (cytoplasm)
   Genes: 257314.11.peg.1481

2. adenosine hydrolase, EC 3.2.2.8
   Adenosine + H2O => Adenine + D-ribose  (cytoplasm)
   Genes: 257314.11.peg.937 or 257314.11.peg.662

3. xanthine phosphoribosyltransferase, EC 2.4.2.22, 2.4.2.8
   5-Phospho-alpha-D-ribose 1-diphosphate + Xanthine => Diphosphate + Xanthosine 5-phosphate  (cytoplasm)
   Genes: 257314.6.238.peg

Genes: 257314.11.peg.1481, 257314.11.peg.937, 257314.11.peg.662, 257314.6.238.peg

Subsystem: Purine catabolism